One subsystem of AGORA2 Staphylococcus aureus M0408, a genome-scale metabolic model of Staphylococcus aureus M0408, version 2.01: 4 reactions and 3 genes.

reaction | equation | compartment | EC | gene rule | PMID
Aminobutyraldehyde Dehydrogenase | 4-Aminobutanal + H2O + NAD+ → 4-Aminobutanoate + 2 H+ + NADH | cytosol | 1.2.1.-, 1.2.1.19, 1.2.1.3 | SYY_RS04545 or SYY_RS10235 | -
4-Aminobutyraldehyde:nad[c]+ oxidoreductase | 4-Aminobutanal + H2O + NADP+ ⇌ 4-Aminobutanoate + 2 H+ + NADPH | cytosol | 1.2.1.3 | SYY_RS04545 or SYY_RS10235 | -
Aspartate 1-Decarboxylase | L-aspartate + H+ → beta-alanine + CO2 | cytosol | 4.1.1.11, 4.1.1.15 | 1157028.3.855.peg | -
Beta-Aminopropion Aldehyde:NAD+ Oxidoreductase | beta-Aminopropion aldehyde + H2O + NAD+ → beta-alanine + 2 H+ + NADH | cytosol | - | SYY_RS04545 or SYY_RS10235 | -

Genes: SYY_RS04545, SYY_RS10235, 1157028.3.855.peg

Subsystem: Beta-alanine metabolism